One subsystem of SRR9222463.asm1 (Gibbons-Lab/2021_microbiome_course_data), a genome-scale metabolic model of an organism or community that the file does not name: 22 reactions and 1 gene.
The model file names no subsystems; reactions are grouped by the subsystem or pathway that their identifiers have in BiGG, VMH, KEGG or MetaCyc, so a group may be only a fragment of its pathway.

- (R)-3-Hydroxyoctanoyl-[acyl-carrier protein] + CoA <-> Acyl carrier protein + (R)-Hydroxyoctanoyl-CoA in the cytosol. 3 Hydroxyacyl ACPCoA Transacylase, no gene assigned.
- (R)-Hydroxyoctanoyl-CoA <-> H2O + Trans-Oct-2-enoyl-CoA in the cytosol. 3 hydroxyacyl Coa dehydratase   3R  3 hydroxyoctanoyl CoA, no gene assigned.
- 3-Oxooctanoyl-CoA + H+ + NADPH <-> (R)-Hydroxyoctanoyl-CoA + NADP+ in the cytosol. 3R  3 Hydroxyacyl CoANADP oxidoreductase (EC 1.1.1.36), encoded by k79_183_23.
- 3-Oxodecanoyl-CoA + H+ + NADPH <-> (R)-Hydroxydecanoyl-CoA + NADP+ in the cytosol. 3R  3 Hydroxyacyl CoANADP oxidoreductase (EC 1.1.1.36), encoded by k79_183_23.
- 3-Oxododecanoyl-CoA + H+ + NADPH <-> (R)-3-Hydroxydodecanoyl-CoA + NADP+ in the cytosol. R  Hydroxyacyl CoANADP oxidoreductase, encoded by k79_183_23.
- 3 oxo 5Z dodedecenyl CoA + H+ + NADPH <-> (R)-Hydroxydodecanoyl-5-en-CoA + NADP+ in the cytosol. R  Hydroxyacyl CoANADP oxidoreductase, encoded by k79_183_23.
- 3 oxo 6Z dodedecenyl CoA + H+ + NADPH <-> 3 hydroxy 6Z dodedecenyl CoA + NADP+ in the cytosol. R  Hydroxyacyl CoANADP oxidoreductase, encoded by k79_183_23.
- 3-Oxotetradecanoyl-CoA + H+ + NADPH <-> (R)-3-hydroxytetradecanoyl-coa + NADP+ in the cytosol. 3R  3 Hydroxyacyl CoANADP oxidoreductase (EC 1.1.1.36), encoded by k79_183_23.
- 3 oxo 5Z tetradecenyl CoA + H+ + NADPH <-> 3 hydroxy 5Z tetradecenyl CoA + NADP+ in the cytosol. R  Hydroxyacyl CoANADP oxidoreductase, encoded by k79_183_23.
- 3 oxo 7Z tetradecenyl CoA + H+ + NADPH <-> (R)-3-hydroxy-cis-myristol-7-eoyl-CoA + NADP+ in the cytosol. R  Hydroxyacyl CoANADP oxidoreductase, encoded by k79_183_23.
- 3 oxo 5Z 8Z tetradec dienyl CoA + H+ + NADPH <-> 3 hydroxy 5Z 8Z tetradecedienyl CoA + NADP+ in the cytosol. R  Hydroxyacyl CoANADP oxidoreductase, encoded by k79_183_23.
- 3-Oxohexanoyl-CoA + H+ + NADPH <-> (R)-Hydroxyhexanoyl-CoA + NADP+ in the cytosol. 3R  3 Hydroxyacyl CoANADP oxidoreductase (EC 1.1.1.36), encoded by k79_183_23.
- 3 oxoheptanoyl CoA + H+ + NADPH <-> 3 Hydroxyheptanoyl CoA + NADP+ in the cytosol. 3R  3 Hydroxyacyl CoANADP oxidoreductase, encoded by k79_183_23.
- 3 Oxononanoyl CoA + H+ + NADPH <-> 3 Hydroxynonanoyl CoA + NADP+ in the cytosol. 3R  3 Hydroxyacyl CoANADP oxidoreductase, encoded by k79_183_23.
- 3 Oxophenyldecanoyl CoA + H+ + NADPH <-> 3 Hydroxyphenyldecanoyl CoA + NADP+ in the cytosol. R  Hydroxyacyl CoANADP oxidoreductase, encoded by k79_183_23.
- 3 Oxophenylbutanoyl CoA + H+ + NADPH <-> 3 Hydroxyphenylbutanoyl CoA + NADP+ in the cytosol. R  Hydroxyacyl CoANADP oxidoreductase, encoded by k79_183_23.
- 3 Oxophenylpentanoyl CoA + H+ + NADPH <-> 3 Hydroxyphenylpentanoyl CoA + NADP+ in the cytosol. R  Hydroxyacyl CoANADP oxidoreductase, encoded by k79_183_23.
- 3 Oxophenylhexanoyl CoA + H+ + NADPH <-> 3 Hydroxyphenylhexanoyl CoA + NADP+ in the cytosol. R  Hydroxyacyl CoANADP oxidoreductase, encoded by k79_183_23.
- 3 Oxophenylheptanoyl CoA + H+ + NADPH <-> 3 Hydroxyphenylheptanoyl CoA + NADP+ in the cytosol. R  Hydroxyacyl CoANADP oxidoreductase, encoded by k79_183_23.
- 3 Oxophenyloctanoyl CoA + H+ + NADPH <-> 3 Hydroxyphenyloctanoyl CoA + NADP+ in the cytosol. R  Hydroxyacyl CoANADP oxidoreductase, encoded by k79_183_23.
- 3 Oxophenylnonanoyl CoA + H+ + NADPH <-> 3 Hydroxyphenylnonanoyl CoA + NADP+ in the cytosol. R  Hydroxyacyl CoANADP oxidoreductase, encoded by k79_183_23.
- 3 Oxo 6 acetylthiohexanoyl CoA + H+ + NADPH <-> 3 Hydroxy 6 acetylthiohexanoyl CoA + NADP+ in the cytosol. R  Hydroxyacyl CoANADP oxidoreductase, encoded by k79_183_23.

Subsystem: PHAs Metabolism